Folate metabolism in Streptococcus mutans UA159
Subsystem of AGORA2 Streptococcus mutans UA159, a genome-scale metabolic model of Streptococcus mutans UA159, version 2.01. It holds 26 reactions and 26 genes.

1. 4-amino-4-deoxychorismate synthase (ADCS), EC 2.6.1.85
   chorismate + L-glutamine -> 4-amino-4-deoxychorismate + L-glutamate  (cytosol)
   Genes: SMU_533 or SMU_533

2. 4-aminobenzoate synthase (ADCL), EC 4.1.3.38
   4-amino-4-deoxychorismate -> 4-Aminobenzoate + proton + Pyruvate  (cytosol)
   Genes: NP_722056.1

3. dihydropteroate synthase (DHPS), EC 2.5.1.15
   2-Amino-4-hydroxy-6-hydroxymethyl-7,8-dihydropteridine + 4-Aminobenzoate -> Dihydropteroate + Water  (cytosol)
   Genes: (NP_721366.1 or SMU_969) or NP_721197.1

4. dihydrofolate synthase (DHFS), EC 6.3.2.12
   ATP + Dihydropteroate + L-glutamate -> ADP + 7,8-Dihydrofolate + proton + hydrogenphosphate  (cytosol)
   Genes: (SMU_967 or SMU_839) and (SMU_839 or SMU_967)

5. dihydrofolate reductase (DHFOR2), EC 1.5.1.3
   7,8-Dihydrofolate + Nicotinamide adenine dinucleotide phosphate <-> Folate + Nicotinamide adenine dinucleotide phosphate - reduced  (cytosol)
   Genes: SMU_947 or NP_721345.1

6. Dihydrofolate Reductase (DHFR), EC 1.5.1.3
   7,8-Dihydrofolate + proton + Nicotinamide adenine dinucleotide phosphate - reduced <-> Nicotinamide adenine dinucleotide phosphate + 5,6,7,8-Tetrahydrofolate  (cytosol)
   Genes: NP_721345.1 or SMU_947

7. 5-Formyltetrahydrofolate:L-glutamate N-formiminotransferase (5MTHFGLUNFT)
   5-formyltetrahydrofolate(2-) + L-glutamate <-> proton + N-Formyl-L-glutamate + 5,6,7,8-Tetrahydrofolate  (cytosol)
   Genes: NP_720921.1 or SMU_481

8. TetrahydrofolateL-glutamate gamma-ligase (ADP-forming) (FPGS_tm), EC 6.3.2.17
   ATP + L-glutamate + 5,6,7,8-Tetrahydrofolate -> ADP + proton + hydrogenphosphate + Tetrahydrofolyl-[Glu](2)  (cytosol)
   Genes: (SMU_839 or SMU_967) and (SMU_967 or SMU_839)

9. Formate-Tetrahydrofolate Ligase (FTHFL), EC 6.3.2.17
   ATP + Formate + 5,6,7,8-Tetrahydrofolate -> 10-Formyltetrahydrofolate + ADP + hydrogenphosphate  (cytosol)
   Genes: NP_721465.1 or SMU_1073

10. Folylpolyglutamate Synthetase (10Fthf) (FPGS7), EC 6.3.2.17
   10-Formyltetrahydrofolate + ATP + 4 L-glutamate -> 10-formyltetrahydrofolate-[Glu](5) + ADP + 3 Water + proton + hydrogenphosphate  (cytosol)
   Genes: (SMU_839 or SMU_967) and (SMU_839 or SMU_967)

11. Methenyltetrahydrofolate Cyclohydrolase (MTHFC), EC 3.5.4.9
   Water + 5,10-Methenyltetrahydrofolate <-> 10-Formyltetrahydrofolate + proton  (cytosol)
   Genes: (SMU_1073 or NP_721465.1) or (SMU_572 and SMU_572)

12. Glutamate formiminotransferase (EC 2.1.2.5) @ Glutamate formyltransferase (GLUFORT)
   5-Formiminotetrahydrofolate + L-glutamate <-> N-Formimidoyl-L-glutamate + proton + 5,6,7,8-Tetrahydrofolate  (cytosol)
   Genes: NP_720921.1 or SMU_481

13. Glycine Cleavage System (GLYCL), EC 2.1.2.10
   Glycine + Nicotinamide adenine dinucleotide + 5,6,7,8-Tetrahydrofolate -> Carbon dioxide + 5,10-Methylenetetrahydrofolate + Nicotinamide adenine dinucleotide - reduced + Ammonium  (cytosol)
   Genes: NP_720518.1 or SMU_35

14. methylenetetrahydrofolate reductase NADPH2 (METFR), EC 1.5.1.20
   5-Methyltetrahydrofolate + Nicotinamide adenine dinucleotide phosphate <-> 2 proton + 5,10-Methylenetetrahydrofolate + Nicotinamide adenine dinucleotide phosphate - reduced  (cytosol)
   Genes: SMU_874

15. Methylenetetrahydrofolate Dehydrogenase (NADP) (MTHFD), EC 1.5.1.5
   5,10-Methylenetetrahydrofolate + Nicotinamide adenine dinucleotide phosphate <-> 5,10-Methenyltetrahydrofolate + Nicotinamide adenine dinucleotide phosphate - reduced  (cytosol)
   Genes: SMU_572 and SMU_572

16. aminomethyltransferase (FOMETR)
   5-formyltetrahydrofolate(2-) + proton <-> Water + 5,10-Methenyltetrahydrofolate  (cytosol)
   Genes: NP_720518.1 or SMU_35

17. rxn03005 (THFHL)
   N2-Formyl-N1-(5-phospho-D-ribosyl)glycinamide + 2 proton + 5,6,7,8-Tetrahydrofolate <-> N1-(5-Phospho-D-ribosyl)glycinamide + Water + 5,10-Methenyltetrahydrofolate  (cytosol)
   Genes: SMU_35 or NP_720518.1

18. dihydropteroate synthase (FOLD3), EC 2.5.1.15
   2-Amino-4-hydroxy-6-hydroxymethyl-7,8-dihydropteridine diphosphate + 4-Aminobenzoate -> Dihydropteroate + Diphosphate  (cytosol)
   Genes: (NP_721366.1 or SMU_969) or NP_721197.1

19. Meso-diaminopimelate D-dehydrogenase (DAPMDH), EC 1.4.1.16
   meso-2,6-Diaminoheptanedioate + Water + Nicotinamide adenine dinucleotide phosphate <-> proton + L-2-Amino-6-oxopimelate + Nicotinamide adenine dinucleotide phosphate - reduced + Ammonium  (cytosol)
   Genes: NP_721315.1

20. dihydroneopterin aldolase (DHNPA), EC 4.1.2.25
   Dihydroneopterin -> 2-Amino-4-hydroxy-6-hydroxymethyl-7,8-dihydropteridine + glycolaldehyde  (cytosol)
   Genes: NP_721367.1 or SMU_970

21. 2-amino-4-hydroxy-6-hydroxymethyldihydropteridine diphosphokinase (HPPK), EC 2.7.6.3
   2-Amino-4-hydroxy-6-hydroxymethyl-7,8-dihydropteridine + ATP -> 2-Amino-4-hydroxy-6-hydroxymethyl-7,8-dihydropteridine diphosphate + AMP + proton  (cytosol)
   Genes: SMU_971 or NP_721368.1

22. 5-Formethyltetrahydrofolate Cyclo-Ligase (FTHFCL), EC 6.3.3.2
   5-formyltetrahydrofolate(2-) + ATP -> ADP + 5,10-Methenyltetrahydrofolate + hydrogenphosphate  (cytosol)
   Genes: (NP_720774.1 or SMU_320) or NP_721458.1

23. GTP 7, 8-8, 9-Dihydrolase (r0120), EC 3.5.4.16
   GTP + Water -> Formamidopyrimidine nucleoside triphosphate  (cytosol)
   Genes: SMU_968

24. Formamidopyrimidine Nucleoside Triphosphate 7, 8-8, 9-Dihydrolase (r0775), EC 3.5.4.16
   Formamidopyrimidine nucleoside triphosphate + Water -> 2,5-Diaminopyrimidine nucleoside triphosphate + Formate + proton  (cytosol)
   Genes: SMU_968

25. GTP 7, 8-8, 9-Dihydrolase (r0777), EC 3.5.4.16
   2,5-Diaminopyrimidine nucleoside triphosphate -> 2,5-Diamino-6-(5-triphosphoryl-3,4-trihydroxy-2-oxopentyl)- amino-4-oxopyrimidine  (cytosol)
   Genes: SMU_968

26. 2-Amino-4-Hydroxy-6- (Erythro-1, 2, 3-Trihydroxypropyl) Dihydropteridine Triphosphate 7, 8-8, 9-Dihydrolase (r0708), EC 3.5.4.16
   7,8-dihydroneopterin 3-triphosphate(4-) + Water -> 2,5-Diamino-6-(5-triphosphoryl-3,4-trihydroxy-2-oxopentyl)- amino-4-oxopyrimidine  (cytosol)
   Genes: SMU_968